Dioxin degradation in Streptomyces griseus subsp. griseus (strain JCM 4626 / NBRC 13350)
Subsystem of Path2Models BMID000000140768, a genome-scale metabolic model of Streptomyces griseus subsp. griseus (strain JCM 4626 / NBRC 13350). It holds 6 reactions and 3 genes.
The model assigns no subsystems; reactions are grouped by the KEGG pathway of their KEGG reaction, so a group may be only a fragment of its pathway. Arrows are two-way because the pipeline did not curate directions.

1. acetaldehyde:NAD+ oxidoreductase (CoA-acetylating) (MNXR353_i), EC 1.2.1.10
   H(+) + NADH(2-) + acetyl-CoA(4-) ⇌ CoA + acetaldehyde + NAD(+)  (intracellular)
   Genes: SGR_565

2. 4-hydroxy-2-oxopentanoate pyruvate-lyase (acetaldehyde-forming) (MNXR2997_i), EC 4.1.3.39
   pyruvate + acetaldehyde ⇌ 4-hydroxy-2-oxopentanoate  (intracellular)
   Genes: SGR_564

3. biphenyl,NADH2:oxygen oxidoreductase (2,3-hydroxylating) (MNXR6788_i), EC 1.14.12.18
   H(+) + NADH(2-) + biphenyl + dioxygen ⇌ (1S,2R)-3-phenylcyclohexa-3,5-diene-1,2-diol + NAD(+)  (intracellular)
   Genes: SGR_5597

4. biphenyl,NADH:oxygen oxidoreductase (2,3-hydroxylating) (MNXR15995_i), EC 1.14.12.18
   H(+) + biphenyl + dioxygen + NADPH ⇌ (1S,2R)-3-phenylcyclohexa-3,5-diene-1,2-diol + NADP(+)  (intracellular)
   Genes: SGR_5597

5. R05262 (MNXR15994_i), EC 1.14.12.18
   H(+) + dioxygen + NADPH + 4-chlorobiphenyl ⇌ NADP(+) + (1S,2R)-3-(4-chlorophenyl)cyclohexa-3,5-diene-1,2-diol  (intracellular)
   Genes: SGR_5597

6. biphenyl,NADH:oxygen oxidoreductase (2,3-hydroxylating) (MNXR15993_i), EC 1.14.12.18
   H(+) + NADH(2-) + dioxygen + 4-chlorobiphenyl ⇌ (1S,2R)-3-(4-chlorophenyl)cyclohexa-3,5-diene-1,2-diol + NAD(+)  (intracellular)
   Genes: SGR_5597

Genes: SGR_564, SGR_565, SGR_5597